KBase model GCF_000242255.2: Folate biosynthesis
Organism: Frateuria aurantia DSM 6220
15 reactions and 12 genes.
The model file names no subsystems; reactions are grouped by the subsystem or pathway that their identifiers have in BiGG, VMH, KEGG or MetaCyc, so a group may be only a fragment of its pathway.

1. 5,6,7,8-tetrahydrobiopterin:NAD+ oxidoreductase (rxn01313_c0), EC 1.5.1.34, 1.6.99.7
   NADH + H+ + Dihydrobiopterin <=> NAD + Tetrahydrobiopterin  (cytosol)
   Genes: FRAAU_RS02215

2. 5,6,7,8-tetrahydrobiopterin:NADP+ oxidoreductase (rxn01314_c0), EC 1.5.1.34
   NADPH + H+ + Dihydrobiopterin <=> NADP + Tetrahydrobiopterin  (cytosol)
   Genes: FRAAU_RS02215

3. chorismate:L-glutamine aminotransferase (rxn01257_c0), EC 2.6.1.85
   L-Glutamine + Chorismate <=> L-Glutamate + ADC  (cytosol)
   Genes: FRAAU_RS10775 or FRAAU_RS10775 or FRAAU_RS06920

4. 7,8-dihydropteroate:L-glutamate ligase (ADP-forming) (rxn01603_c0), EC 6.3.2.12, 6.3.2.17
   ATP + L-Glutamate + Dihydropteroate => ADP + Phosphate + H+ + Dihydrofolate  (cytosol)
   Genes: FRAAU_RS10755

5. Tetrahydrofolate:L-glutamate gamma-ligase (ADP-forming) (rxn00689_c0), EC 6.3.2.17
   ATP + L-Glutamate + Tetrahydrofolate => ADP + Phosphate + H+ + THF-L-glutamate  (cytosol)
   Genes: FRAAU_RS10755

6. 4-amino-4-deoxychorismate pyruvate-lyase (rxn03841_c0), EC 4.1.3.38
   ADC => Pyruvate + H+ + ABEE  (cytosol)
   Genes: FRAAU_RS06925

7. 2-amino-4-hydroxy-6-hydroxymethyl-7,8-dihydropteridine-diphosphate:4-aminobenzoate 2-amino-4-hydroxydihydropteridine-6-methenyltransferase (rxn02201_c0), EC 2.5.1.15
   ABEE + 2-Amino-4-hydroxy-6-hydroxymethyl-7-8-dihydropteridinediphosphate => PPi + H+ + Dihydropteroate  (cytosol)
   Genes: FRAAU_RS09870

8. 2-amino-4-hydroxy-6-hydroxymethyl-7,8-dihydropteridine:4-aminobenzoate 2-amino-4-hydroxydihydropteridine-6-methenyltransferase (rxn02200_c0), EC 2.5.1.15
   ABEE + 6-hydroxymethyl dihydropterin <=> H2O + Dihydropteroate  (cytosol)
   Genes: FRAAU_RS09870

9. GTP 8,9-hydrolase (rxn00302_c0), EC 3.5.4.16
   H2O + GTP => Formamidopyrimidine nucleoside triphosphate  (cytosol)
   Genes: FRAAU_RS14695 or (FRAAU_RS08690 and FRAAU_RS09600)

10. formamidopyrimidine nucleoside triphosphate amidohydrolase (rxn03419_c0), EC 3.5.4.16
   H2O + Formamidopyrimidine nucleoside triphosphate <=> Formate + H+ + 2,5-Diaminopyrimidine nucleoside triphosphate  (cytosol)
   Genes: FRAAU_RS14695 or (FRAAU_RS08690 and FRAAU_RS09600)

11. 2,5-Diaminopyrimidine nucleoside triphosphate mutase (rxn03421_c0), EC 3.5.4.16
   2,5-Diaminopyrimidine nucleoside triphosphate <=> 2,5-Diamino-6-(5'-triphosphoryl-3',4'-trihydroxy-2'-oxopentyl)- amino-4-oxopyrimidine  (cytosol)
   Genes: FRAAU_RS14695 or (FRAAU_RS08690 and FRAAU_RS09600)

12. 2-Amino-4-hydroxy-6-(erythro-1,2,3-trihydroxypropyl) dihydropteridine triphosphate hydrolase (rxn03174_c0), EC 3.5.4.16
   2,5-Diamino-6-(5'-triphosphoryl-3',4'-trihydroxy-2'-oxopentyl)- amino-4-oxopyrimidine => H2O + 7,8-Dihydroneopterin 3'-triphosphate  (cytosol)
   Genes: FRAAU_RS14695 or (FRAAU_RS08690 and FRAAU_RS09600)

13. 2-Amino-4-hydroxy-6-(erythro-1,2,3-trihydroxypropyl) dihydropteridine triphosphate phosphohydrolase (alkaline optimum) (rxn03167_c0), EC 3.1.3.1
   3 H2O + 7,8-Dihydroneopterin 3'-triphosphate => 3 Phosphate + 3 H+ + Dihydroneopterin  (cytosol)

14. 2-amino-4-hydroxy-6-(D-erythro-1,2,3-trihydroxypropyl)-7,8-dihydropteridine glycolaldehyde-lyase (rxn02504_c0), EC 4.1.2.25
   Dihydroneopterin <=> Glycolaldehyde + 6-hydroxymethyl dihydropterin  (cytosol)
   Genes: FRAAU_RS13500

15. ATP:2-amino-4-hydroxy-6-hydroxymethyl-7,8-dihydropteridine 6'-pyrophosphotransferase (rxn02503_c0), EC 2.7.6.3
   ATP + 6-hydroxymethyl dihydropterin <=> AMP + H+ + 2-Amino-4-hydroxy-6-hydroxymethyl-7-8-dihydropteridinediphosphate  (cytosol)
   Genes: FRAAU_RS13490 and FRAAU_RS12605